Fatty acid oxidation in Escherichia coli DEC3B
Subsystem of AGORA2 Escherichia coli DEC3B, a genome-scale metabolic model of Escherichia coli DEC3B, version 2.01. It holds 21 reactions and 23 genes.

1. acetyl-CoA C-acyltransferase (butanoyl-CoA) (r), EC 2.3.1.16
   Acetyl-CoA + Butanoyl-CoA ⇌ 3-Oxohexanoyl-CoA + CoA  (cytosol)
   Genes: (BE79_RS03210 or BE79_RS10725 or WP_000438736.1 or WP_000531969.1) or (WP_000656027.1 or BE79_RS08365 or BE79_RS10725 or BE79_RS03210)

2. acetyl-CoA C-acyltransferase (hexanoyl-CoA) (r), EC 2.3.1.16
   Acetyl-CoA + Hexanoyl-CoA (n-C6:0CoA) ⇌ 3-Oxooctanoyl-CoA + CoA  (cytosol)
   Genes: BE79_RS03210 or BE79_RS10725 or WP_000438736.1 or WP_000531969.1

3. acetyl-CoA C-acyltransferase (octanoyl-CoA) (r), EC 2.3.1.16
   Acetyl-CoA + Octanoyl-CoA (n-C8:0CoA) ⇌ 3-Oxodecanoyl-CoA + CoA  (cytosol)
   Genes: WP_000438736.1 or WP_000531969.1 or BE79_RS03210 or BE79_RS10725

4. acetyl-CoA C-acyltransferase (decanoyl-CoA) (r), EC 2.3.1.16
   Acetyl-CoA + Decanoyl-CoA (n-C10:0CoA) ⇌ 3-Oxododecanoyl-CoA + CoA  (cytosol)
   Genes: BE79_RS03210 or BE79_RS10725 or WP_000438736.1 or WP_000531969.1

5. acetyl-CoA C-acyltransferase (dodecanoyl-CoA) (r), EC 2.3.1.16
   Acetyl-CoA + Dodecanoyl-CoA (n-C12:0CoA) ⇌ 3-Oxotetradecanoyl-CoA + CoA  (cytosol)
   Genes: BE79_RS10725 or BE79_RS03210 or WP_000531969.1 or WP_000438736.1

6. acetyl-CoA C-acyltransferase (tetradecanoyl-CoA) (r), EC 2.3.1.16
   Acetyl-CoA + Tetradecanoyl-CoA (n-C14:0CoA) ⇌ 3-oxopalmitoyl-CoA(4-) + CoA  (cytosol)
   Genes: BE79_RS03210 or BE79_RS10725 or WP_000438736.1 or WP_000531969.1

7. O-Acylcarnitine acylhydrolase
   H2O + O-Acylcarnitine ⇌ R total + L-Carnitine + H+  (cytosol)
   Genes: WP_000815433.1 or BE79_RS21645

8. crotonobetainyl-CoA: carnitine CoA transferase, EC 2.8.3.21
   L-Carnitine + crotonobetainyl-CoA ⇌ L-Carnitinyl-CoA + crotonobetaine  (cytosol)
   Genes: BE79_RS00515

9. Butyrobetainyl-CoA conversion to crotonobetainyl-CoA
   gamma-butyrobetainyl-CoA + NAD+ ⇌ crotonobetainyl-CoA + H+ + NADH  (cytosol)

10. Acylcoa Hydrolase, Cis, Cis-11, 14-Eicosadienoyl Coenzyme A
   cis,cis-11,14-eicosadienoyl-CoA + H2O → CoA + Cis,Cis-11,14-Eicosadienoic Acid + H+  (cytosol)
   Genes: BE79_RS23550 or BE79_RS11615

11. (13Z,16Z)-Docosadi-13,16-enoyl-CoA hydrolase
   (13Z,16Z)-Docosadi-13,16-enoyl-CoA + H2O ⇌ CoA + 13,16-Docosadienoic acid + 2 H+  (cytosol)
   Genes: BE79_RS23550 or BE79_RS11615

12. fatty-acyl-ACP hydrolase, EC 3.1.2.21
   H2O + Octanoyl-ACP (n-C8:0ACP) → acyl carrier protein + H+ + octanoate (n-C8:0)  (cytosol)
   Genes: BE79_RS11615 or BE79_RS23550

13. Acetyl Coenzyme A Acp Transacylase, EC 2.3.1.38
   acyl carrier protein + Acetyl-CoA ⇌ Acetyl-ACP + CoA  (cytosol)
   Genes: (BE79_RS18820 or BE79_RS18485) and BE79_RS18505

14. fatty-acyl-ACP hydrolase
   Decanoyl-ACP (n-C10:0ACP) + H2O ⇌ acyl carrier protein + caprate + H+  (cytosol)
   Genes: BE79_RS11615 or BE79_RS23550

15. Malonyl Coenzyme A-Acp Transacylase, EC 2.3.1.85
   acyl carrier protein + Malonyl-CoA ⇌ CoA + Malonyl-[acyl-carrier protein]  (cytosol)
   Genes: BE79_RS18500 or BE79_RS18815 or BE79_RS29470

16. (3S)-3-Hydroxyacyl-CoA:NAD+ oxidoreductase
   (S)-3-Hydroxyacyl-CoA + NAD+ ⇌ 3-Oxoacyl-CoA + H+ + NADH  (cytosol)
   Genes: BE79_RS03205 or BE79_RS10730

17. Palmitoyl Coenzyme A Hydrolase, EC 3.1.2.2
   clupanodonyl CoA + H2O → clupanodonic acid + CoA + H+  (cytosol)
   Genes: BE79_RS23550 or BE79_RS11615

18. Palmitoyl Coenzyme A Hydrolase, EC 3.1.2.2
   11Z,14Z,17Z-Eicosatrienoyl Coenzyme A + H2O → 11,14,17-Eicosatrienoic acid + CoA + H+  (cytosol)
   Genes: BE79_RS11615 or BE79_RS23550

19. Palmitoyl Coenzyme A Hydrolase, EC 3.1.2.2
   adrenyl coenzyme A + H2O → adrenic acid + CoA + H+  (cytosol)
   Genes: BE79_RS11615 or BE79_RS23550

20. Palmitoyl-CoA:retinol O-acyltransferase
   O2 + Palmitoyl-CoA (n-C16:0CoA) + All-trans-Retinol → Retinyl Palmitate + CoA + H2O  (cytosol)
   Genes: WP_000086716.1 or WP_000582946.1 or BE79_RS10935

21. (5-Glutamyl)-Peptide:Amino-Acid 5-Glutamyltransferase Arachidonic Acid Metabolism, EC 3.4.19.14
   H2O + leukotriene C4(2-) ⇌ L-glutamate + Leukotriene D4  (cytosol)
   Genes: WP_000568414.1